Biosynthesis of secondary metabolites - Corynebacterium marinum (part 2 of 2)
KEGG pathway cmq01110
Organism: Corynebacterium marinum (Prokaryotes > Bacteria > Actinomycetota > Corynebacterium)
The steps and any description are KEGG's general ones. This genome's genes are matched to them by orthology.

[Further reactions]
* Pyruvate <=> Phosphoenolpyruvate. ATP + Pyruvate <=> ADP + Phosphoenolpyruvate (R00200, EC 2.7.1.40). Catalysed by pyruvate kinase: pyk (B840_08045), B840_11780.
* Pyruvate <=> Acetyl-CoA. Pyruvate + CoA + NAD+ <=> Acetyl-CoA + CO2 + NADH + H+ (R00209, EC 1.2.1.104). Catalysed by pyruvate dehydrogenase E1 component: aceE (B840_08800); dihydrolipoyl dehydrogenase: lpd; pyruvate dehydrogenase E2 component (dihydrolipoyllysine-residue acetyltransferase): aceF (B840_08540).
* Oxaloacetate <=> Phosphoenolpyruvate. GTP + Oxaloacetate <=> GDP + Phosphoenolpyruvate + CO2 (R00431, EC 4.1.1.32). Catalysed by phosphoenolpyruvate carboxykinase (GTP): pckG (B840_11540).
* Oxaloacetate <=> Phosphoenolpyruvate. ITP + Oxaloacetate <=> IDP + Phosphoenolpyruvate + CO2 (R00726, EC 4.1.1.32). Catalysed by phosphoenolpyruvate carboxykinase (GTP): pckG.
* L-Tyrosine <=> 3-(4-Hydroxyphenyl)pyruvate. L-Tyrosine + 2-Oxoglutarate <=> 3-(4-Hydroxyphenyl)pyruvate + L-Glutamate (R00734, EC 2.6.1.9). Catalysed by histidinol-phosphate aminotransferase: pat, hisC.
* Isopentenyl diphosphate + Geranyl diphosphate <=> 2-cis,6-trans-Farnesyl diphosphate. Geranyl diphosphate + Isopentenyl diphosphate <=> 2-cis,6-trans-Farnesyl diphosphate + Diphosphate (R08528, EC 2.5.1.68). Catalysed by short-chain Z-isoprenyl diphosphate synthase: uppS1 (B840_03885).
* Dimethylallyl diphosphate <=> tRNA containing 6-isopentenyladenosine. Dimethylallyl diphosphate + tRNA adenine <=> Diphosphate + tRNA containing 6-isopentenyladenosine (R01122, EC 2.5.1.75). Catalysed by tRNA dimethylallyltransferase: miaA (B840_07415).
* Dimethylallyl diphosphate <=> 1-Hydroxy-2-methyl-2-butenyl 4-diphosphate. Dimethylallyl diphosphate + 2 Oxidized ferredoxin + H2O <=> 1-Hydroxy-2-methyl-2-butenyl 4-diphosphate + 2 Reduced ferredoxin + 2 H+ (R08210, EC 1.17.7.4). Catalysed by 4-hydroxy-3-methylbut-2-en-1-yl diphosphate reductase: ispH.
* 2,3-Dihydroxybenzoate <=> Enterochelin. 6 ATP + 3 2,3-Dihydroxybenzoate + 3 L-Serine <=> Enterochelin + 6 AMP + 6 Diphosphate (R07644, EC 6.3.2.14). Catalysed by enterobactin synthetase component D / holo-[acyl-carrier protein] synthase: B840_07615.
* L-Valine <=> 3-Methyl-2-oxobutanoic acid. L-Valine + Pyruvate <=> 3-Methyl-2-oxobutanoic acid + L-Alanine (R01215, EC 2.6.1.66). Catalysed by alanine-synthesizing transaminase: aspC (B840_11460).
* 2-Oxoglutarate <=> Succinyl-CoA. 2-Oxoglutarate + CoA + NAD+ <=> Succinyl-CoA + CO2 + NADH + H+ (R08549, EC 1.2.1.105). Catalysed by dihydrolipoyl dehydrogenase: lpd; multifunctional 2-oxoglutarate metabolism enzyme: odhA (B840_04620).
* L-Glutamate <=> 2-Oxoglutarate. 2 L-Glutamate + NADP+ <=> L-Glutamine + 2-Oxoglutarate + NADPH + H+ (R00114, EC 1.4.1.13). Catalysed by glutamate synthase (NADPH) large chain: gltB (B840_00750); glutamate synthase (NADPH) small chain: gltD (B840_00755).
* L-Glutamate <=> L-Glutamyl 5-phosphate. ATP + L-Glutamate <=> ADP + L-Glutamyl 5-phosphate (R00239, EC 2.7.2.11). Catalysed by glutamate 5-kinase: proB (B840_09500).
* L-Glutamate <=> N-Acetyl-L-glutamate. Acetyl-CoA + L-Glutamate <=> CoA + N-Acetyl-L-glutamate (R00259, EC 2.3.1.1). Catalysed by glutamate N-acetyltransferase / amino-acid N-acetyltransferase: argJ (B840_05800); N-acetylglutamate synthase: B840_11095.
* N-Acetyl-L-glutamate <=> N-Acetyl-L-glutamate 5-phosphate. ATP + N-Acetyl-L-glutamate <=> ADP + N-Acetyl-L-glutamate 5-phosphate (R02649, EC 2.7.2.8). Catalysed by acetylglutamate kinase: argB (B840_05805).
* Uroporphyrinogen I <=> Coproporphyrinogen I. Uroporphyrinogen I <=> Coproporphyrinogen I + 4 CO2 (R04972, EC 4.1.1.37). Catalysed by uroporphyrinogen decarboxylase: hemE.
* Coproporphyrinogen III <=> Coproporphyrin III. Coproporphyrinogen III + 3 Oxygen <=> Coproporphyrin III + 3 Hydrogen peroxide (R04178, EC 1.3.3.15). Catalysed by protoporphyrinogen/coproporphyrinogen III oxidase: B840_01585.
* Protoporphyrin <=> Magnesium protoporphyrin. ATP + Protoporphyrin + Magnesium cation + H2O <=> ADP + Orthophosphate + Magnesium protoporphyrin + 2 H+ (R03877, EC 6.6.1.1). Catalysed by magnesium chelatase subunit I: B840_04120.
* Heme <=> Heme O. Heme + H2O + trans,trans-Farnesyl diphosphate <=> Heme O + Diphosphate (R07411, EC 2.5.1.141). Catalysed by heme o synthase: ctaB (B840_06560).
* Heme O <=> Heme A. Heme O + H2O + 2 Acceptor <=> Heme A + 2 Reduced acceptor (R07412, EC 1.17.99.9). Catalysed by heme a synthase: ctaA (B840_06550).
* Heme <=> Biliverdin. Heme + 6 Reduced ferredoxin + 3 Oxygen + 6 H+ <=> Biliverdin + Fe2+ + CO + 6 Oxidized ferredoxin + 3 H2O (R11579, EC 1.14.15.20). Catalysed by heme oxygenase (biliverdin-producing, ferredoxin): hmuO (B840_00470).
* 3-Phospho-D-glycerate <=> 3-Phospho-D-glyceroyl phosphate. ATP + 3-Phospho-D-glycerate <=> ADP + 3-Phospho-D-glyceroyl phosphate (R01512, EC 2.7.2.3). Catalysed by phosphoglycerate kinase: pgk (B840_06605).
* 3-Phospho-D-glycerate <=> 3-Phosphonooxypyruvate. 3-Phospho-D-glycerate + NAD+ <=> 3-Phosphonooxypyruvate + NADH + H+ (R01513, EC 1.1.1.95). Catalysed by D-3-phosphoglycerate dehydrogenase / 2-oxoglutarate reductase: serA (B840_05355).
* L-Serine <=> Pyruvate. L-Serine <=> Pyruvate + Ammonia (R00220, EC 4.3.1.17, 4.3.1.19). Catalysed by L-serine dehydratase: sdaA (B840_06880); threonine dehydratase: ilvA (B840_08200).
* L-Serine <=> O-Phospho-L-serine. O-Phospho-L-serine + H2O <=> L-Serine + Orthophosphate (R00582, EC 3.1.3.3). Catalysed by phosphoserine phosphatase: serB (B840_10300).
* O-Phospho-L-serine <=> 3-Phosphonooxypyruvate. O-Phospho-L-serine + 2-Oxoglutarate <=> 3-Phosphonooxypyruvate + L-Glutamate (R04173, EC 2.6.1.52). Catalysed by phosphoserine aminotransferase: serC (B840_03185).
* L-Cystathionine <=> L-Homocysteine. L-Cystathionine + H2O <=> L-Homocysteine + Ammonia + Pyruvate (R01286, EC 4.4.1.13). Catalysed by cysteine-S-conjugate beta-lyase: aecD (B840_09245).
* 2-(2'-Methylthio)ethylmalic acid <=> 3-(2'-Methylthio)ethylmalic acid (R08620, EC 4.2.1.170). Catalysed by 3-isopropylmalate/(R)-2-methylmalate dehydratase large subunit: leuC.
* 2-Oxo-5-methylthiopentanoic acid <=> Homomethionine. 2-Oxo-5-methylthiopentanoic acid + L-Amino acid <=> Homomethionine + 2-Oxo acid (R08622, EC 2.6.1.-). Catalysed by branched-chain amino acid aminotransferase: ilvE.
* L-Homocysteine <=> L-Methionine. 5-Methyltetrahydropteroyltri-L-glutamate + L-Homocysteine <=> Tetrahydropteroyltri-L-glutamate + L-Methionine (R04405, EC 2.1.1.14). Catalysed by 5-methyltetrahydropteroyltriglutamate--homocysteine methyltransferase: metE (B840_00105), B840_08215.
* D-Glycerate <=> 2-Phospho-D-glycerate. D-Glycerate + ATP <=> 2-Phospho-D-glycerate + ADP (R08572, EC 2.7.1.165). Catalysed by glycerate 2-kinase: glxK (B840_08020).
* 2-Phospho-D-glycerate <=> Phosphoenolpyruvate. 2-Phospho-D-glycerate <=> Phosphoenolpyruvate + H2O (R00658, EC 4.2.1.11). Catalysed by enolase 1/2/3: eno (B840_03800).
* 2-Phospho-D-glycerate <=> 3-Phospho-D-glycerate (R01518, EC 5.4.2.11). Catalysed by 2,3-bisphosphoglycerate-dependent phosphoglycerate mutase: gpmA (B840_01480).
* Ammonia <=> L-Glutamine. L-Glutamine + H2O <=> L-Glutamate + Ammonia (R00256, EC 3.5.1.2, 6.3.5.5). Catalysed by glutaminase: glsA (B840_10095); carbamoyl-phosphate synthase large subunit: carB; carbamoyl-phosphate synthase small subunit: carA; phosphoribosylformylglycinamidine synthase subunit PurQ / glutaminase: purQ (B840_10625).
* L-Proline <=> (S)-1-Pyrroline-5-carboxylate. L-Proline + NAD+ <=> (S)-1-Pyrroline-5-carboxylate + NADH + H+ (R01248, EC 1.5.1.2). Catalysed by pyrroline-5-carboxylate reductase: proC (B840_01510).
* L-Proline <=> (S)-1-Pyrroline-5-carboxylate. L-Proline + NADP+ <=> (S)-1-Pyrroline-5-carboxylate + NADPH + H+ (R01251, EC 1.5.1.2). Catalysed by pyrroline-5-carboxylate reductase: proC.
* L-Proline <=> (S)-1-Pyrroline-5-carboxylate. L-Proline + Quinone <=> (S)-1-Pyrroline-5-carboxylate + Hydroquinone (R01253, EC 1.5.5.2). Catalysed by RHH-type transcriptional regulator, proline utilization regulon repressor / proline dehydrogenase / delta 1-pyrroline-5-carboxylate dehydrogenase: B840_11380.
* ATP + Glycerol <=> ADP + sn-Glycerol 3-phosphate (R00847, EC 2.7.1.30). Catalysed by glycerol kinase: glpK (B840_11710).
* Links sn-Glycerol 3-phosphate and Glycerol. sn-Glycerol 3-phosphate + H2O <=> Glycerol + Orthophosphate (R00841, EC 3.1.3.21). Catalysed by glycerol-1-phosphatase: B840_05865.
* Links Triacylglycerol and 1,2-Diacyl-sn-glycerol. Triacylglycerol + H2O <=> 1,2-Diacyl-sn-glycerol + Fatty acid (R02250, EC 3.1.1.3). Catalysed by triacylglycerol lipase: B840_00455.
* Phosphatidate <=> CDP-diacylglycerol. CTP + Phosphatidate <=> Diphosphate + CDP-diacylglycerol (R01799, EC 2.7.7.41). Catalysed by phosphatidate cytidylyltransferase: cdsA (B840_07785).
* Phosphatidate <=> 1-Acyl-sn-glycerol 3-phosphate. Phosphatidate + CoA <=> 1-Acyl-sn-glycerol 3-phosphate + Acyl-CoA (R02241, EC 2.3.1.51). Catalysed by 1-acyl-sn-glycerol-3-phosphate acyltransferase: plsC (B840_08450).
* 1,2-Diacyl-sn-glycerol <=> Phosphatidate. ATP + 1,2-Diacyl-sn-glycerol <=> ADP + Phosphatidate (R02240, EC 2.7.1.107). Catalysed by diacylglycerol kinase (ATP): B840_05995.
* Links Triacylglycerol and 1,2-Diacyl-sn-glycerol. Triacylglycerol + CoA <=> 1,2-Diacyl-sn-glycerol + Acyl-CoA (R02251, EC 2.3.1.20). Catalysed by diacylglycerol O-acyltransferase / trehalose O-mycolyltransferase / mycolyltransferase Ag85: B840_11665.
* ADP <=> ATP. ATP + NDP <=> ADP + Nucleoside triphosphate (R00331, EC 2.7.4.6). Catalysed by nucleoside-diphosphate kinase: ndk (B840_09525).
* L-Glutamate 5-semialdehyde <=> L-Glutamyl 5-phosphate. L-Glutamate 5-semialdehyde + Orthophosphate + NADP+ <=> L-Glutamyl 5-phosphate + NADPH + H+ (R03313, EC 1.2.1.41). Catalysed by glutamate-5-semialdehyde dehydrogenase: proA (B840_09480).
* N-Acetyl-L-glutamate 5-semialdehyde <=> N-Acetyl-L-glutamate 5-phosphate. N-Acetyl-L-glutamate 5-semialdehyde + Orthophosphate + NADP+ <=> N-Acetyl-L-glutamate 5-phosphate + NADPH + H+ (R03443, EC 1.2.1.38). Catalysed by N-acetyl-gamma-glutamyl-phosphate reductase: argC (B840_05795).
* sn-Glycerol 3-phosphate <=> Glycerone phosphate. sn-Glycerol 3-phosphate + NAD+ <=> Glycerone phosphate + NADH + H+ (R00842, EC 1.1.1.94). Catalysed by glycerol-3-phosphate dehydrogenase (NAD(P)+): gpsA (B840_05505).
* sn-Glycerol 3-phosphate <=> Glycerone phosphate. sn-Glycerol 3-phosphate + NADP+ <=> Glycerone phosphate + NADPH + H+ (R00844, EC 1.1.1.94). Catalysed by glycerol-3-phosphate dehydrogenase (NAD(P)+): gpsA.
* D-Ribulose 5-phosphate <=> D-Xylulose 5-phosphate (R01529, EC 5.1.3.1). Catalysed by ribulose-phosphate 3-epimerase: rpe (B840_06660).
* 2-Polyprenyl-6-methoxy-1,4-benzoquinone <=> 2-Polyprenyl-3-methyl-6-methoxy-1,4-benzoquinone. 2-Polyprenyl-6-methoxy-1,4-benzoquinone + S-Adenosyl-L-methionine <=> 2-Polyprenyl-3-methyl-6-methoxy-1,4-benzoquinone + S-Adenosyl-L-homocysteine (R08774). Catalysed by demethylmenaquinone methyltransferase / 2-methoxy-6-polyprenyl-1,4-benzoquinol methylase: ubiE.
* D-Fructose 6-phosphate <=> D-Fructose 1,6-bisphosphate. ATP + D-Fructose 6-phosphate <=> ADP + D-Fructose 1,6-bisphosphate (R00756, EC 2.7.1.11). Catalysed by ATP-dependent phosphofructokinase / diphosphate-dependent phosphofructokinase: pfkA (B840_05250).
* D-Fructose 1,6-bisphosphate <=> Glycerone phosphate + D-Glyceraldehyde 3-phosphate (R01068, EC 4.1.2.13). Catalysed by fructose-bisphosphate aldolase, class I: fda (B840_12975); fructose-bisphosphate aldolase, class II: fba (B840_11230).
* D-Glyceraldehyde 3-phosphate <=> Glycerone phosphate (R01015, EC 5.3.1.1). Catalysed by triosephosphate isomerase (TIM): tpiA (B840_06600).
* D-Glyceraldehyde 3-phosphate <=> 3-Phospho-D-glyceroyl phosphate. D-Glyceraldehyde 3-phosphate + Orthophosphate + NAD+ <=> 3-Phospho-D-glyceroyl phosphate + NADH + H+ (R01061, EC 1.2.1.12, 1.2.1.59). Catalysed by glyceraldehyde 3-phosphate dehydrogenase (phosphorylating): gapB1 (B840_03660), gap (B840_06610); glyceraldehyde-3-phosphate dehydrogenase (NAD(P)+) (phosphorylating): gapB2 (B840_12970).
* D-Glyceraldehyde 3-phosphate <=> 3-Phospho-D-glyceroyl phosphate. D-Glyceraldehyde 3-phosphate + Orthophosphate + NADP+ <=> 3-Phospho-D-glyceroyl phosphate + NADPH + H+ (R01063, EC 1.2.1.59). Catalysed by glyceraldehyde-3-phosphate dehydrogenase (NAD(P)+) (phosphorylating): gapB2.
* D-Glyceraldehyde 3-phosphate + D-Fructose 6-phosphate <=> D-Erythrose 4-phosphate + D-Xylulose 5-phosphate. D-Fructose 6-phosphate + D-Glyceraldehyde 3-phosphate <=> D-Erythrose 4-phosphate + D-Xylulose 5-phosphate (R01067, EC 2.2.1.1). Catalysed by transketolase: tkt (B840_06565).
* D-Glyceraldehyde 3-phosphate + Sedoheptulose 7-phosphate <=> D-Xylulose 5-phosphate + D-Ribose 5-phosphate. Sedoheptulose 7-phosphate + D-Glyceraldehyde 3-phosphate <=> D-Ribose 5-phosphate + D-Xylulose 5-phosphate (R01641, EC 2.2.1.1). Catalysed by transketolase: tkt.
* D-Ribose 5-phosphate <=> 5-Phospho-alpha-D-ribose 1-diphosphate. ATP + D-Ribose 5-phosphate <=> AMP + 5-Phospho-alpha-D-ribose 1-diphosphate (R01049, EC 2.7.6.1). Catalysed by ribose-phosphate pyrophosphokinase: prs (B840_03735).
* D-Ribose 5-phosphate <=> D-Ribulose 5-phosphate (R01056, EC 5.3.1.6). Catalysed by ribose 5-phosphate isomerase B: rpiB (B840_09830).
* D-Glyceraldehyde 3-phosphate + Sedoheptulose 7-phosphate <=> D-Erythrose 4-phosphate + D-Fructose 6-phosphate. Sedoheptulose 7-phosphate + D-Glyceraldehyde 3-phosphate <=> D-Erythrose 4-phosphate + D-Fructose 6-phosphate (R08575, EC 2.2.1.2). Catalysed by transaldolase: tal (B840_06570).
* D-Fructose 6-phosphate <=> D-Fructose 1,6-bisphosphate. D-Fructose 1,6-bisphosphate + H2O <=> D-Fructose 6-phosphate + Orthophosphate (R00762, EC 3.1.3.11). Catalysed by fructose-1,6-bisphosphatase II: glpX (B840_03975).
* D-Fructose 6-phosphate <=> D-Fructose 1,6-bisphosphate. Diphosphate + D-Fructose 6-phosphate <=> Orthophosphate + D-Fructose 1,6-bisphosphate (R00764, EC 2.7.1.90). Catalysed by ATP-dependent phosphofructokinase / diphosphate-dependent phosphofructokinase: pfkA.
* 2-Oxoadipate <=> Glutaryl-CoA. 2-Oxoadipate + CoA + NAD+ <=> Glutaryl-CoA + CO2 + NADH + H+ (R01933, EC 1.2.1.-). Catalysed by dihydrolipoyl dehydrogenase: lpd.
* Indole <=> L-Tryptophan. L-Serine + Indole <=> L-Tryptophan + H2O (R00674, EC 4.2.1.20). Catalysed by tryptophan synthase alpha chain: trpA; tryptophan synthase beta chain: trpB1, trpB2.
* meso-2,6-Diaminoheptanedioate <=> L-2-Amino-6-oxoheptanedioate. meso-2,6-Diaminoheptanedioate + NADP+ + H2O <=> L-2-Amino-6-oxoheptanedioate + Ammonia + NADPH + H+ (R02755, EC 1.4.1.16). Catalysed by diaminopimelate dehydrogenase: ddh (B840_10740).
* Propanoyl-CoA <=> (S)-Methylmalonyl-CoA. ATP + Propanoyl-CoA + HCO3- <=> ADP + Orthophosphate + (S)-Methylmalonyl-CoA (R01859, EC 6.4.1.3). Catalysed by acetyl-CoA/propionyl-CoA/long-chain acyl-CoA carboxylase, biotin carboxylase, biotin carboxyl carrier protein: bccA2, bccA1; propionyl-CoA/long-chain acyl-CoA carboxylase carboxyl transferase subunit: accD5-1 (B840_02585), accD5-2 (B840_02590); acyl-CoA carboxylase epsilon subunit: B840_02580.
* Prephenate <=> 3-(4-Hydroxyphenyl)pyruvate. Prephenate + NAD+ <=> 3-(4-Hydroxyphenyl)pyruvate + CO2 + NADH + H+ (R01728, EC 1.3.1.12). Catalysed by prephenate dehydrogenase: B840_00910.
* Isocitrate <=> Oxalosuccinate. Isocitrate + NADP+ <=> Oxalosuccinate + NADPH + H+ (R01899, EC 1.1.1.42). Catalysed by isocitrate dehydrogenase: icd (B840_02430).
* Oxalosuccinate <=> 2-Oxoglutarate. Oxalosuccinate <=> 2-Oxoglutarate + CO2 (R00268, EC 1.1.1.42). Catalysed by isocitrate dehydrogenase: icd.
* (S)-Malate <=> Oxaloacetate. (S)-Malate + Quinone <=> Oxaloacetate + Hydroquinone (R00361, EC 1.1.5.4). Catalysed by malate dehydrogenase (quinone): mqo (B840_07720).
* (S)-Malate <=> Fumarate. (S)-Malate <=> Fumarate + H2O (R01082, EC 4.2.1.2). Catalysed by fumarate hydratase, class II: fumC (B840_03970).
* D-Glucose 1-phosphate <=> alpha-D-Glucose 6-phosphate (R00959, EC 5.4.2.2). Catalysed by phosphoglucomutase: pgm (B840_10370).
* alpha-D-Glucose 6-phosphate <=> beta-D-Glucose 6-phosphate (R02739, EC 5.1.3.15, 5.3.1.9). Catalysed by glucose-6-phosphate 1-epimerase: B840_09360; glucose-6-phosphate isomerase: pgi (B840_03300).
* beta-D-Glucose 6-phosphate <=> D-Glucono-1,5-lactone 6-phosphate. beta-D-Glucose 6-phosphate + NADP+ <=> D-Glucono-1,5-lactone 6-phosphate + NADPH + H+ (R02736, EC 1.1.1.363, 1.1.1.49). Catalysed by glucose-6-phosphate 1-dehydrogenase: zwf (B840_06575).
* D-Glucono-1,5-lactone 6-phosphate <=> 6-Phospho-D-gluconate. D-Glucono-1,5-lactone 6-phosphate + H2O <=> 6-Phospho-D-gluconate (R02035, EC 3.1.1.31). Catalysed by 6-phosphogluconolactonase: pgl (B840_06585).
* 6-Phospho-D-gluconate <=> D-Ribulose 5-phosphate. 6-Phospho-D-gluconate + NADP+ <=> D-Ribulose 5-phosphate + CO2 + NADPH + H+ (R01528, EC 1.1.1.44). Catalysed by 6-phosphogluconate dehydrogenase: yqjI (B840_06095).
* 6-Phospho-D-gluconate <=> D-Ribulose 5-phosphate. 6-Phospho-D-gluconate + NAD+ <=> D-Ribulose 5-phosphate + CO2 + NADH + H+ (R10221, EC 1.1.1.343). Catalysed by 6-phosphogluconate dehydrogenase: yqjI.
* beta-D-Glucose 6-phosphate <=> D-Glucono-1,5-lactone 6-phosphate. beta-D-Glucose 6-phosphate + NAD+ <=> D-Glucono-1,5-lactone 6-phosphate + NADH + H+ (R10907, EC 1.1.1.363). Catalysed by glucose-6-phosphate 1-dehydrogenase: zwf.
* alpha-D-Glucose 6-phosphate <=> beta-D-Fructose 6-phosphate (R02740, EC 5.3.1.9). Catalysed by glucose-6-phosphate isomerase: pgi.
* alpha-D-Glucose 6-phosphate <=> D-Fructose 6-phosphate (R13199, EC 5.3.1.9). Catalysed by glucose-6-phosphate isomerase: pgi.
* D-Glucose 1-phosphate <=> D-Glucose 6-phosphate (R08639, EC 5.4.2.2). Catalysed by phosphoglucomutase: pgm.
* D-Glucose 6-phosphate <=> D-Glucose. ATP + D-Glucose <=> ADP + D-Glucose 6-phosphate (R00299, EC 2.7.1.2). Catalysed by glucokinase: glk (B840_08455).
* D-Gluconic acid <=> 6-Phospho-D-gluconate. ATP + D-Gluconic acid <=> ADP + 6-Phospho-D-gluconate (R01737, EC 2.7.1.12). Catalysed by gluconokinase: B840_10130; gluconokinase: B840_00245.
* D-Glucose 6-phosphate <=> D-Fructose 6-phosphate (R00771, EC 5.3.1.9). Catalysed by glucose-6-phosphate isomerase: pgi.
* D-Glucose 6-phosphate <=> 1D-myo-Inositol 3-phosphate (R07324, EC 5.5.1.4). Catalysed by myo-inositol-1-phosphate synthase: ino1 (B840_12115).
* 1D-myo-Inositol 3-phosphate <=> myo-Inositol. 1D-myo-Inositol 3-phosphate + H2O <=> myo-Inositol + Orthophosphate (R01187, EC 3.1.3.25). Catalysed by myo-inositol-1(or 4)-monophosphatase: suhB (B840_07205), impA (B840_08075).
* Starch <=> D-Glucose 1-phosphate. Starch + Orthophosphate <=> Amylose + D-Glucose 1-phosphate (R02111, EC 2.4.1.1). Catalysed by glycogen phosphorylase: B840_08040; 4-alpha-glucanotransferase: malQ (B840_09190).
* Starch <=> Maltose + Dextrin. Starch <=> Dextrin + Maltose (R02112, EC 3.2.1.1, 3.2.1.133). Catalysed by cyclomaltodextrinase / maltogenic alpha-amylase / neopullulanase: B840_03920; maltose alpha-D-glucosyltransferase / alpha-amylase: treS (B840_09250).
* Maltodextrin <=> Maltose. Maltodextrin + H2O <=> Maltose (R11262, EC 3.2.1.1, 3.2.1.133). Catalysed by cyclomaltodextrinase / maltogenic alpha-amylase / neopullulanase: B840_03920; maltose alpha-D-glucosyltransferase / alpha-amylase: treS.
* L-Homoserine <=> O-Succinyl-L-homoserine. Succinyl-CoA + L-Homoserine <=> CoA + O-Succinyl-L-homoserine (R01777, EC 2.3.1.46). Catalysed by homoserine O-acetyltransferase/O-succinyltransferase: metX (B840_02420), B840_08740.
* O-Succinyl-L-homoserine <=> Succinate + L-Cystathionine. O-Succinyl-L-homoserine + L-Cysteine <=> L-Cystathionine + Succinate (R03260, EC 2.5.1.48). Catalysed by cystathionine gamma-synthase: metB (B840_09865).
* Succinate <=> Succinyl-CoA. ATP + Succinate + CoA <=> ADP + Orthophosphate + Succinyl-CoA (R00405, EC 6.2.1.5). Catalysed by succinyl-CoA synthetase alpha subunit: sucD (B840_07300); succinyl-CoA synthetase beta subunit: sucC (B840_07305).
* Succinate <=> Fumarate. Quinone + Succinate <=> Hydroquinone + Fumarate (R02164, EC 1.3.5.1). Catalysed by succinate dehydrogenase flavoprotein subunit: sdhA (B840_01390); succinate dehydrogenase iron-sulfur subunit: B840_01395; succinate dehydrogenase cytochrome b subunit: B840_01385.
* Succinate <=> Succinyl-CoA. Succinyl-CoA + Acetate <=> Acetyl-CoA + Succinate (R10343, EC 2.8.3.18). Catalysed by succinyl-CoA:acetate CoA-transferase: cat1 (B840_10510).
* L-Threonine <=> 2-Oxobutanoate. L-Threonine <=> 2-Oxobutanoate + Ammonia (R00996, EC 4.3.1.19). Catalysed by threonine dehydratase: ilvA.
* Fe-coproporphyrin III <=> Coproporphyrin III. Fe-coproporphyrin III + 2 H+ <=> Coproporphyrin III + Fe2+ (R11329, EC 4.99.1.9). Catalysed by protoporphyrin/coproporphyrin ferrochelatase: hemH.
* Aminofructose 6-phosphate <=> Iminoerythrose 4-phosphate. Aminofructose 6-phosphate + D-Ribose 5-phosphate <=> Iminoerythrose 4-phosphate + Sedoheptulose 7-phosphate (R06590, EC 2.2.1.1). Catalysed by transketolase: tkt.
* AMP <=> ADP. ATP + AMP <=> 2 ADP (R00127, EC 2.7.4.3). Catalysed by adenylate kinase: adk (B840_01995).
* IMP <=> 1-(5'-Phosphoribosyl)-5-formamido-4-imidazolecarboxamide. IMP + H2O <=> 1-(5'-Phosphoribosyl)-5-formamido-4-imidazolecarboxamide (R01127, EC 3.5.4.10). Catalysed by phosphoribosylaminoimidazolecarboxamide formyltransferase / IMP cyclohydrolase: purH (B840_03355).
* IMP <=> Xanthosine 5'-phosphate. IMP + NAD+ + H2O <=> Xanthosine 5'-phosphate + NADH + H+ (R01130, EC 1.1.1.205). Catalysed by IMP dehydrogenase: guaB (B840_02245), B840_02255.
* Xanthosine 5'-phosphate <=> Xanthine. Xanthosine 5'-phosphate + Diphosphate <=> Xanthine + 5-Phospho-alpha-D-ribose 1-diphosphate (R02142, EC 2.4.2.8). Catalysed by hypoxanthine phosphoribosyltransferase: hpt (B840_10970).
* Xanthosine 5'-phosphate <=> Xanthosine. Xanthosine 5'-phosphate + H2O <=> Xanthosine + Orthophosphate (R02719, EC 3.1.3.5). Catalysed by 5'-nucleotidase: B840_06925; 5'-nucleotidase: B840_08835.
* Xanthosine <=> Xanthine. Xanthosine + H2O <=> Xanthine + D-Ribose (R02143, EC 3.2.2.1). Catalysed by purine nucleosidase: B840_04705.
* Xanthosine <=> Xanthine. Xanthosine + Orthophosphate <=> Xanthine + alpha-D-Ribose 1-phosphate (R02297, EC 2.4.2.1). Catalysed by purine-nucleoside phosphorylase: deoD (B840_07915).
* L-Asparagine <=> L-Aspartate. L-Asparagine + H2O <=> L-Aspartate + Ammonia (R00485, EC 3.5.1.1). Catalysed by L-asparaginase: B840_08280.
* Sulfate <=> Adenylyl sulfate. ATP + Sulfate <=> Diphosphate + Adenylyl sulfate (R00529, EC 2.7.7.4). Catalysed by sulfate adenylyltransferase subunit 1: cysNC (B840_11405); sulfate adenylyltransferase subunit 2: mmcV (B840_11410).
* L-Asparagine <=> L-Aspartate. ATP + L-Aspartate + L-Glutamine + H2O <=> AMP + Diphosphate + L-Asparagine + L-Glutamate (R00578, EC 6.3.5.4). Catalysed by asparagine synthase (glutamine-hydrolysing): asnB (B840_08505).
* (S)-Lactate <=> Pyruvate. (S)-Lactate + NAD+ <=> Pyruvate + NADH + H+ (R00703, EC 1.1.1.27). Catalysed by L-lactate dehydrogenase: ldh (B840_11785).
* Ethanol <=> Acetaldehyde. Ethanol + NADP+ <=> Acetaldehyde + NADPH + H+ (R00746, EC 1.1.1.2). Catalysed by alcohol dehydrogenase (NADP+): adhc1 (B840_00705).
* Ethanol <=> Acetaldehyde. Ethanol + NAD+ <=> Acetaldehyde + NADH + H+ (R00754, EC 1.1.1.1). Catalysed by alcohol dehydrogenase, propanol-preferring: B840_00440, adhA (B840_04155), B840_09775, adh (B840_10025).
* 5-Phosphoribosylamine <=> 5-Phospho-alpha-D-ribose 1-diphosphate. 5-Phosphoribosylamine + Diphosphate + L-Glutamate <=> L-Glutamine + 5-Phospho-alpha-D-ribose 1-diphosphate + H2O (R01072, EC 2.4.2.14). Catalysed by amidophosphoribosyltransferase: purF (B840_10590).
* L-Leucine <=> 4-Methyl-2-oxopentanoate. L-Leucine + 2-Oxoglutarate <=> 4-Methyl-2-oxopentanoate + L-Glutamate (R01090, EC 2.6.1.42). Catalysed by branched-chain amino acid aminotransferase: ilvE.
* beta-D-Glucose <=> beta-D-Glucose 6-phosphate. ATP + beta-D-Glucose <=> ADP + beta-D-Glucose 6-phosphate (R01600, EC 2.7.1.2). Catalysed by glucokinase: glk.
* beta-D-Glucose <=> beta-D-Glucose 6-phosphate. Polyphosphate + beta-D-Glucose <=> Polyphosphate + beta-D-Glucose 6-phosphate (R02187, EC 2.7.1.63). Catalysed by polyphosphate glucokinase: ppgK (B840_07210).
* Apo-[acyl-carrier protein] <=> Acyl-carrier protein. CoA + Apo-[acyl-carrier protein] <=> Adenosine 3',5'-bisphosphate + Acyl-carrier protein (R01625, EC 2.7.8.7). Catalysed by holo-[acyl-carrier protein] synthase: acpS (B840_10185); enterobactin synthetase component D / holo-[acyl-carrier protein] synthase: B840_07615.
* alpha-D-Glucose <=> alpha-D-Glucose 6-phosphate. ATP + alpha-D-Glucose <=> ADP + alpha-D-Glucose 6-phosphate (R01786, EC 2.7.1.2). Catalysed by glucokinase: glk.
* alpha-D-Glucose <=> alpha-D-Glucose 6-phosphate. Polyphosphate + alpha-D-Glucose <=> Polyphosphate + alpha-D-Glucose 6-phosphate (R02189, EC 2.7.1.63). Catalysed by polyphosphate glucokinase: ppgK.
* N-Acetylornithine <=> N-Acetyl-L-glutamate 5-semialdehyde. N-Acetylornithine + 2-Oxoglutarate <=> N-Acetyl-L-glutamate 5-semialdehyde + L-Glutamate (R02283, EC 2.6.1.11). Catalysed by acetylornithine/N-succinyldiaminopimelate aminotransferase: argD (B840_05810).
* Bilirubin beta-diglucuronide <=> D-Urobilinogen. Bilirubin beta-diglucuronide + 2 H2O + 3 Reduced acceptor <=> D-Urobilinogen + 2 D-Glucuronate + 3 Acceptor (R04979, EC 3.2.1.31). Catalysed by beta-glucuronidase: uidA (B840_10115).
* Prunasin <=> Mandelonitrile. Prunasin + H2O <=> Mandelonitrile + D-Glucose (R02558, EC 3.2.1.21). Catalysed by beta-glucosidase: B840_05605.
* Prunasin <=> Amygdalin. Prunasin + D-Glucose <=> Amygdalin + H2O (R02985, EC 3.2.1.21). Catalysed by beta-glucosidase: B840_05605.
* (S)-3-Hydroxybutanoyl-CoA <=> Crotonoyl-CoA. (S)-3-Hydroxybutanoyl-CoA <=> Crotonoyl-CoA + H2O (R03026, EC 4.2.1.150, 4.2.1.17). Catalysed by enoyl-CoA hydratase: echA8 (B840_02560); short-chain-enoyl-CoA hydratase: B840_12210.
* 5-Phosphoribosylamine <=> 5'-Phosphoribosylglycinamide. ATP + 5-Phosphoribosylamine + Glycine <=> ADP + Orthophosphate + 5'-Phosphoribosylglycinamide (R04144, EC 6.3.4.13). Catalysed by phosphoribosylamine---glycine ligase: purD (B840_10675).
* 5'-Phosphoribosylglycinamide <=> 5'-Phosphoribosyl-N-formylglycinamide. 10-Formyltetrahydrofolate + 5'-Phosphoribosylglycinamide <=> Tetrahydrofolate + 5'-Phosphoribosyl-N-formylglycinamide (R04325, EC 2.1.2.2). Catalysed by phosphoribosylglycinamide formyltransferase 1: B840_03350.
* 5'-Phosphoribosyl-N-formylglycinamide <=> 2-(Formamido)-N1-(5'-phosphoribosyl)acetamidine. ATP + 5'-Phosphoribosyl-N-formylglycinamide + L-Glutamine + H2O <=> ADP + Orthophosphate + 2-(Formamido)-N1-(5'-phosphoribosyl)acetamidine + L-Glutamate (R04463, EC 6.3.5.3). Catalysed by phosphoribosylformylglycinamidine synthase subunit PurS: B840_10630; phosphoribosylformylglycinamidine synthase subunit PurQ / glutaminase: purQ; phosphoribosylformylglycinamidine synthase subunit PurL: purL (B840_10620).
* 2-(Formamido)-N1-(5'-phosphoribosyl)acetamidine <=> Aminoimidazole ribotide. ATP + 2-(Formamido)-N1-(5'-phosphoribosyl)acetamidine <=> ADP + Orthophosphate + Aminoimidazole ribotide (R04208, EC 6.3.3.1). Catalysed by phosphoribosylformylglycinamidine cyclo-ligase: purM (B840_10585).
* Aminoimidazole ribotide <=> 5-Carboxyamino-1-(5-phospho-D-ribosyl)imidazole. ATP + Aminoimidazole ribotide + HCO3- <=> ADP + Orthophosphate + 5-Carboxyamino-1-(5-phospho-D-ribosyl)imidazole (R07404, EC 6.3.4.18). Catalysed by 5-(carboxyamino)imidazole ribonucleotide synthase: purK (B840_02605).
* 5-Carboxyamino-1-(5-phospho-D-ribosyl)imidazole <=> 1-(5-Phospho-D-ribosyl)-5-amino-4-imidazolecarboxylate (R07405, EC 5.4.99.18). Catalysed by 5-(carboxyamino)imidazole ribonucleotide mutase: purE (B840_02610).
* 1-(5-Phospho-D-ribosyl)-5-amino-4-imidazolecarboxylate <=> 1-(5'-Phosphoribosyl)-5-amino-4-(N-succinocarboxamide)-imidazole. ATP + 1-(5-Phospho-D-ribosyl)-5-amino-4-imidazolecarboxylate + L-Aspartate <=> ADP + Orthophosphate + 1-(5'-Phosphoribosyl)-5-amino-4-(N-succinocarboxamide)-imidazole (R04591, EC 6.3.2.6). Catalysed by phosphoribosylaminoimidazole-succinocarboxamide synthase: purC (B840_10655).
* 1-(5'-Phosphoribosyl)-5-amino-4-(N-succinocarboxamide)-imidazole <=> 1-(5'-Phosphoribosyl)-5-amino-4-imidazolecarboxamide. 1-(5'-Phosphoribosyl)-5-amino-4-(N-succinocarboxamide)-imidazole <=> Fumarate + 1-(5'-Phosphoribosyl)-5-amino-4-imidazolecarboxamide (R04559, EC 4.3.2.2). Catalysed by adenylosuccinate lyase: purB (B840_10660).
* 1-(5'-Phosphoribosyl)-5-amino-4-imidazolecarboxamide <=> 1-(5'-Phosphoribosyl)-5-formamido-4-imidazolecarboxamide. 10-Formyltetrahydrofolate + 1-(5'-Phosphoribosyl)-5-amino-4-imidazolecarboxamide <=> Tetrahydrofolate + 1-(5'-Phosphoribosyl)-5-formamido-4-imidazolecarboxamide (R04560, EC 2.1.2.3). Catalysed by phosphoribosylaminoimidazolecarboxamide formyltransferase / IMP cyclohydrolase: purH.
* 5'-Phosphoribosylglycinamide <=> 5'-Phosphoribosyl-N-formylglycinamide. Formate + ATP + 5'-Phosphoribosylglycinamide <=> ADP + Orthophosphate + 5'-Phosphoribosyl-N-formylglycinamide (R06974, EC 6.3.1.21). Catalysed by phosphoribosylglycinamide formyltransferase 2: purT (B840_11200).
* (2S,3S)-3-Hydroxy-2-methylbutanoyl-CoA <=> 2-Methylbut-2-enoyl-CoA. (2S,3S)-3-Hydroxy-2-methylbutanoyl-CoA <=> 2-Methylbut-2-enoyl-CoA + H2O (R04204, EC 4.2.1.17). Catalysed by enoyl-CoA hydratase: echA8.
* 2-Octaprenyl-6-methoxy-1,4-benzoquinone <=> 2-Octaprenyl-3-methyl-6-methoxy-1,4-benzoquinone. 2-Octaprenyl-6-methoxy-1,4-benzoquinone + S-Adenosyl-L-methionine <=> 2-Octaprenyl-3-methyl-6-methoxy-1,4-benzoquinone + S-Adenosyl-L-homocysteine (R04990). Catalysed by demethylmenaquinone methyltransferase / 2-methoxy-6-polyprenyl-1,4-benzoquinol methylase: ubiE.
* Very-long-chain acyl-CoA <=> Very-long-chain alpha-carboxyacyl-CoA. ATP + Very-long-chain acyl-CoA + HCO3- <=> ADP + Orthophosphate + Very-long-chain alpha-carboxyacyl-CoA (R13256, EC 6.4.1.-). Catalysed by acetyl-CoA/propionyl-CoA/long-chain acyl-CoA carboxylase, biotin carboxylase, biotin carboxyl carrier protein: bccA2, bccA1; long-chain acyl-CoA carboxylase carboxyl transferase subunit: accD5-3 (B840_11635); propionyl-CoA/long-chain acyl-CoA carboxylase carboxyl transferase subunit: accD5-1, accD5-2; acyl-CoA carboxylase epsilon subunit: B840_02580.
* Meromycolic acid <=> Meromycoloyl-[acp Pks13]. ATP + Meromycolic acid + Acyl-carrier protein <=> AMP + Diphosphate + Meromycoloyl-[acp Pks13] (R13274, EC 6.2.1.-). Catalysed by fatty acyl-AMP ligase FadD32: B840_11645.
* Trehalose mycolic-beta-ketoester <=> Trehalose monomycolate. Trehalose monomycolate + NADP+ <=> Trehalose mycolic-beta-ketoester + NADPH + H+ (R13276). Catalysed by mycolic acid reductase: B840_09960.
* Trehalose monomycolate <=> Trehalose dimycolate + alpha,alpha-Trehalose. 2 Trehalose monomycolate <=> alpha,alpha-Trehalose + Trehalose dimycolate (R13277, EC 2.3.1.122). Catalysed by diacylglycerol O-acyltransferase / trehalose O-mycolyltransferase / mycolyltransferase Ag85: B840_11665.
* Links Sinigrin and Sinigrin-6-phosphate. Sinigrin + Protein N(pi)-phospho-L-histidine <=> Sinigrin-6-phosphate + Protein histidine (R13791, EC 2.7.1.-). Catalysed by beta-glucoside PTS system EIICBA component: ptsG (B840_05635).
* UDP-glucose <=> D-Glucose 1-phosphate. UTP + D-Glucose 1-phosphate <=> Diphosphate + UDP-glucose (R00289, EC 2.7.7.9). Catalysed by UTP--glucose-1-phosphate uridylyltransferase: gtaB (B840_03455).
* Sucrose <=> D-Fructose. Sucrose + H2O <=> D-Fructose + D-Glucose (R00801, EC 3.2.1.26). Catalysed by beta-fructofuranosidase: B840_04560.
* UDP-glucose <=> alpha,alpha'-Trehalose 6-phosphate. UDP-glucose + alpha-D-Glucose 6-phosphate <=> UDP + alpha,alpha'-Trehalose 6-phosphate (R02737, EC 2.4.1.15). Catalysed by trehalose 6-phosphate synthase: otsA (B840_10770).
* alpha,alpha'-Trehalose 6-phosphate <=> alpha,alpha-Trehalose. alpha,alpha'-Trehalose 6-phosphate + H2O <=> alpha,alpha-Trehalose + Orthophosphate (R02778, EC 3.1.3.12). Catalysed by trehalose 6-phosphate phosphatase: B840_10780.
* Prephytoene diphosphate <=> all-trans-Phytoene + Diphosphate (R07270, EC 2.5.1.32). Catalysed by 15-cis-phytoene synthase: crtB.
* Enzyme N6-(dihydrolipoyl)lysine + NAD+ <=> Enzyme N6-(lipoyl)lysine + NADH + H+ (R07618, EC 1.8.1.4). Catalysed by dihydrolipoyl dehydrogenase: lpd.
* Sinigrin-6-phosphate + H2O <=> Allyl isothiocyanate + Sulfate + D-Glucose 6-phosphate (R13792, EC 3.2.1.86). Catalysed by 6-phospho-beta-glucosidase: abgA (B840_00200).

[Other genes on the map]
* B840_11640: polyketide synthase [K12437]

[Modules complete in this genome]
* Valine/isoleucine biosynthesis, pyruvate => valine / 2-oxobutanoate => isoleucine (M00019)
* Cysteine biosynthesis, serine => cysteine (M00021)
* Shikimate pathway, phosphoenolpyruvate + erythrose-4P => chorismate (M00022)
* Tryptophan biosynthesis, chorismate => tryptophan (M00023)
* C10-C20 isoprenoid biosynthesis, bacteria (M00364)
* C10-C20 isoprenoid biosynthesis, archaea (M00365)
* Histidine biosynthesis, PRPP => histidine (M00026)
* Glyoxylate cycle (M00012)
* Pantothenate biosynthesis, valine/L-aspartate => pantothenate (M00119)
* Threonine biosynthesis, aspartate => homoserine => threonine (M00018)
* C5 isoprenoid biosynthesis, non-mevalonate pathway (M00096)
* Leucine biosynthesis, 2-oxoisovalerate => 2-oxoisocaproate (M00432)
* dTDP-L-Rha biosynthesis, Glc-1P => dTDP-L-Rha (M00793)

[Related pathways]
* Glycolysis / Gluconeogenesis; Citrate cycle (TCA cycle); Pentose phosphate pathway; Ascorbate and aldarate metabolism; Mycolic acid biosynthesis; Ubiquinone and other terpenoid-quinone biosynthesis; Arginine biosynthesis; Purine metabolism; Alanine, aspartate and glutamate metabolism; Glycine, serine and threonine metabolism; Monobactam biosynthesis; Cysteine and methionine metabolism; Valine, leucine and isoleucine degradation; Valine, leucine and isoleucine biosynthesis; Lysine biosynthesis; Carbapenem biosynthesis; Histidine metabolism; Tryptophan metabolism; Phenylalanine, tyrosine and tryptophan biosynthesis; Novobiocin biosynthesis; Cyanoamino acid metabolism; Starch and sucrose metabolism; Streptomycin biosynthesis; Polyketide sugar unit biosynthesis; Acarbose and validamycin biosynthesis; Glycerophospholipid metabolism; Glyoxylate and dicarboxylate metabolism; Butanoate metabolism; Riboflavin metabolism; Pantothenate and CoA biosynthesis; Porphyrin metabolism; Terpenoid backbone biosynthesis; Carotenoid biosynthesis; Biosynthesis of various antibiotics; Biosynthesis of various plant secondary metabolites; Biosynthesis of siderophore group nonribosomal peptides
